One subsystem of 1261066.4 (emmamglass/bacterialvaginosis_interactions), a genome-scale metabolic model of Gardnerella vaginalis JCP8108: 3 reactions and 2 genes.
The model file names no subsystems; reactions are grouped by the subsystem or pathway that their identifiers have in BiGG, VMH, KEGG or MetaCyc, so a group may be only a fragment of its pathway.
Gene identifiers with a prefix, such as gvg:HMPREF0421_20336, appear to be sequence matches in KEGG and can belong to other species.

reaction | equation | compartment | EC | gene rule | PMID
PYRIDOXINE-4-DEHYDROGENASE-RXN | Pyridoxol + NADP <-> Pyridoxal + NADPH + H+ | cytosol | 1.1.1.65 | gvg:HMPREF0421_20336 | -
ATP:pyridoxal 5'-phosphotransferase | ATP + Pyridoxal <-> Pyridoxal phosphate + ADP + H+ | cytosol | 2.7.1.35 | - | -
O-Phospho-4-hydroxy-L-threonine phospho-lyase (adding water) | 4-(Phosphonooxy)-threonine + H2O -> 4-Hydroxy-L-threonine + Phosphate | cytosol | 4.2.3.1 | gvg:HMPREF0421_20865 | -

Genes: gvg:HMPREF0421_20336, gvg:HMPREF0421_20865

Subsystem: Vitamin B6 metabolism